Cardiolipin Biosynthesis CL(15:0/a-15:0/17:0/20:0) (SMP0222344)

Organism: Homo sapiens
Category: Metabolite Pathway / Metabolic

Summary:
Cardiolipin (CL) is an important component of the inner mitochondrial membrane where it constitutes about 20% of the total lipid composition. It is essential for the optimal function of numerous enzymes that are involved in mitochondrial energy metabolism (Wikipedia). Cardiolipin biosynthesis occurs mainly in the mitochondria, but there also exists an alternative synthesis route for CDP-diacylglycerol that takes place in the endoplasmic reticulum. This second route may supplement this pathway. All membrane-localized enzymes are coloured dark green in the image. First, dihydroxyacetone phosphate (or glycerone phosphate) from glycolysis is used by the cytosolic enzyme glycerol-3-phosphate dehydrogenase [NAD(+)] to synthesize sn-glycerol 3-phosphate. Second, the mitochondrial outer membrane enzyme glycerol-3-phosphate acyltransferase esterifies an acyl-group to the sn-1 position of sn-glycerol 3-phosphate to form 1-acyl-sn-glycerol 3-phosphate (lysophosphatidic acid or LPA). Third, the enzyme 1-acyl-sn-glycerol-3-phosphate acyltransferase converts LPA into phosphatidic acid (PA or 1,2-diacyl-sn-glycerol 3-phosphate) by esterifying an acyl-group to the sn-2 position of the glycerol backbone. PA is then transferred to the inner mitochondrial membrane to continue cardiolipin synthesis. Fourth, magnesium-dependent phosphatidate cytidylyltransferase catalyzes the conversion of PA into CDP-diacylglycerol. Fifth, CDP-diacylglycerol--glycerol-3-phosphate 3-phosphatidyltransferase synthesizes phosphatidylglycerophosphate (PGP). Sixth, phosphatidylglycerophosphatase and protein-tyrosine phosphatase dephosphorylates PGP to form phosphatidylglycerol (PG). Last, cardiolipin synthase catalyzes the synthesis of cardiolipin by transferring a phosphatidyl group from a second CDP-diacylglycerol to PG. It requires a divalent metal cation cofactor.

Reactions among these elements:
1. Dihydroxyacetone phosphate + NADH => Glycerol 3-phosphate + NAD; catalysed by Glycerol-3-phosphate dehydrogenase [NAD(+)], cytoplasmic (GPD1)
2. CDP-DG(15:0/15:0) + Glycerol 3-phosphate => PGP(15:0/15:0) + Cytidine monophosphate; catalysed by CDP-diacylglycerol--glycerol-3-phosphate 3-phosphatidyltransferase, mitochondrial

Proteins:
Glycerol-3-phosphate dehydrogenase [NAD(+)], cytoplasmic (GPD1, P21695); 1-Acyl-sn-glycerol-3-phosphate acyltransferase epsilon (AGPAT5, Q9NUQ2); Phosphatidate cytidylyltransferase 2 (CDS2, O95674); CDP-diacylglycerol--glycerol-3-phosphate 3-phosphatidyltransferase, mitochondrial (PGS1, Q32NB8); Phosphatidylglycerophosphatase and protein-tyrosine phosphatase 1 (PTPMT1, Q8WUK0); Cardiolipin synthase (CRLS1, Q9UJA2); Glycerol-3-phosphate acyltransferase

Genes in the diagram:
GPAM

Metabolites:
CDP-DG(15:0/15:0); Coenzyme A; Cytidine monophosphate; Cytidine triphosphate; Dihydroxyacetone phosphate; Glycerol 3-phosphate; Hydrogen Ion; LysoPA(15:0/0:0); NAD; NADH; Oleoyl-CoA; PA(15:0/15:0); PG(16:0/16:0); PGP(15:0/15:0); Phosphate; Pyrophosphate; Tetradecanoyl-CoA ; Water

References:
PMID 16678169, PMID 21173190, PMID 22409430, PMID 18238778, PMID 16460752, PMID 24549054, PMID 7772607, PMID 14702039, PMID 17974005